Carbon fixation pathways in prokaryotes in Clostridium acetobutylicum (strain EA 2018)
Subsystem of Path2Models BMID000000142529, a genome-scale metabolic model of Clostridium acetobutylicum (strain EA 2018). It holds 18 reactions and 32 genes.
The model assigns no subsystems; reactions are grouped by the KEGG pathway of their KEGG reaction, so a group may be only a fragment of its pathway. Arrows are two-way because the pipeline did not curate directions.

1. 2-oxoglutarate:ferredoxin oxidoreductase (decarboxylating), EC 1.2.7.3
   2 H(+) + CO(2) + 2 reduced ferredoxin + succinyl-CoA(5-) <=> CoA + 2 oxidized ferredoxin + 2-oxoglutarate  (intracellular)
   Genes: CEA_G2472 or CEA_G2473
   KEGG R01197

2. Isocitrate:NADP+ oxidoreductase (decarboxylating), EC 1.1.1.42
   CO(2) + 2-oxoglutarate + NADPH <=> NADP(+) + isocitrate(3-)  (intracellular)
   Genes: CEA_G0983
   KEGG R00267

3. isocitrate hydro-lyase (cis-aconitate-forming), EC 4.2.1.3
   H2O + cis-aconitate(3-) <=> isocitrate(3-)  (intracellular)
   Genes: CEA_G0982
   KEGG R01900

4. 5,10-methylenetetrahydrofolate:NADP+ oxidoreductase, EC 1.5.1.5
   (6R)-5,10-methylenetetrahydrofolate + NADP(+) <=> (6R)-5,10-methenyltetrahydrofolate + NADPH  (intracellular)
   Genes: CEA_G2097
   KEGG R01220

5. 5,10-Methenyltetrahydrofolate 5-hydrolase (decyclizing), EC 3.5.4.9, 6.3.4.3
   H2O + (6R)-5,10-methenyltetrahydrofolate <=> H(+) + 10-formyltetrahydrofolate(2-)  (intracellular)
   Genes: CEA_G2097
   KEGG R01655

6. Formate:tetrahydrofolate ligase (ADP-forming), EC 3.5.4.9, 6.3.4.3
   ATP + formate + (6S)-5,6,7,8-tetrahydrofolate <=> 10-formyltetrahydrofolate(2-) + ADP + phosphate  (intracellular)
   Genes: CEA_G3205 or CEA_G1409 or CEA_G1410 or CEA_G2459
   KEGG R00943

7. carbon-monoxide,water:ferredoxin oxidoreductase, EC 1.2.7.4
   CO(2) + reduced ferredoxin <=> oxidized ferredoxin + H2O + carbon monoxide(1+)  (intracellular)
   Genes: CEA_G0117 or CEA_G2512
   KEGG R07157

8. pyruvate:ferredoxin 2-oxidoreductase (CoA-acetylating), EC 1.2.7.-, 1.2.7.1
   H(+) + CO(2) + reduced ferredoxin + acetyl-CoA(4-) <=> CoA + oxidized ferredoxin + pyruvate  (intracellular)
   Genes: CEA_G2243 or CEA_G2513 or CEA_G0991
   KEGG R01196

9. Pyruvate:carbon-dioxide ligase (ADP-forming), EC 6.4.1.1
   pyruvate + ATP + bicarbonate <=> H(+) + oxaloacetate + ADP + phosphate  (intracellular)
   Genes: CEA_G2669
   KEGG R00344

10. ATP:pyruvate,water phosphotransferase, EC 2.7.9.2
   H2O + pyruvate + ATP <=> 2 H(+) + AMP + phosphoenolpyruvate + phosphate  (intracellular)
   Genes: CEA_G0547 or CEA_G0812 or CEA_G0529 or CEA_G1048
   KEGG R00199

11. (S)-malate hydro-lyase (fumarate-forming), EC 4.2.1.2
   H2O + fumarate(2-) <=> (S)-malate  (intracellular)
   Genes: CEA_G3096 or CEA_G3097
   KEGG R01082

12. citrate hydro-lyase (cis-aconitate-forming), EC 4.2.1.3, 4.2.1.4
   H2O + cis-aconitate(3-) <=> citrate  (intracellular)
   Genes: CEA_G0982
   KEGG R01325

13. Acetyl-CoA:acetyl-CoA C-acetyltransferase, EC 2.3.1.16, 2.3.1.9
   CoA + acetoacetyl-CoA(4-) <=> 2 acetyl-CoA(4-)  (intracellular)
   Genes: CEA_G2880 or CEA_P0077
   KEGG R00238

14. acetyl-CoA:phosphate acetyltransferase, EC 2.3.1.8
   CoA + acetyl phosphate(2-) <=> acetyl-CoA(4-) + phosphate  (intracellular)
   Genes: CEA_G1755
   KEGG R00230

15. Acetyl-CoA:carbon-dioxide ligase (ADP-forming), EC 6.4.1.2
   H(+) + malonyl-CoA(5-) + ADP + phosphate <=> acetyl-CoA(4-) + ATP + bicarbonate  (intracellular)
   Genes: CEA_G3575 or CEA_G3576 or CEA_G3577 or CEA_G3579
   KEGG R00742

16. ATP:acetate phosphotransferase, EC 2.7.2.1, 2.7.2.15
   acetyl phosphate(2-) + ADP <=> acetate + ATP  (intracellular)
   Genes: CEA_G1756
   KEGG R00315

17. (S)-3-Hydroxybutanoyl-CoA hydro-lyase, EC 4.2.1.-, 4.2.1.116, 4.2.1.17, 4.2.1.55
   H2O + crotonoyl-CoA(4-) <=> (S)-3-hydroxybutanoyl-CoA(4-)  (intracellular)
   Genes: CEA_G2720
   KEGG R03026

18. (S)-3-Hydroxybutanoyl-CoA:NAD+ oxidoreductase, EC 1.1.1.157, 1.1.1.211, 1.1.1.35
   H(+) + NADH(2-) + acetoacetyl-CoA(4-) <=> (S)-3-hydroxybutanoyl-CoA(4-) + NAD(+)  (intracellular)
   Genes: CEA_G2024 or CEA_G2716
   KEGG R01975

Genes: CEA_G2472, CEA_G2473, CEA_G3096, CEA_G3097, CEA_G0982, CEA_G2669, CEA_G2880, CEA_P0077, CEA_G1755, CEA_G1756, CEA_G0547, CEA_G0812, CEA_G0529, CEA_G1048, CEA_G3575, CEA_G3576, CEA_G3577, CEA_G3579, CEA_G2097, CEA_G3205, CEA_G1409, CEA_G1410, CEA_G2459, CEA_G0117, CEA_G2512, CEA_G2720, CEA_G2243, CEA_G2513, CEA_G0991, CEA_G2024, CEA_G2716, CEA_G0983